One subsystem of 1952006.0 (lanl/friendlyNets), a genome-scale metabolic model of Lachnospiraceae bacterium UBA2886: 14 reactions and 21 genes.
The model file names no subsystems; reactions are grouped by the subsystem or pathway that their identifiers have in BiGG, VMH, KEGG or MetaCyc, so a group may be only a fragment of its pathway.

- Oxaloacetate + ATP -> CO2 + Phosphoenolpyruvate + ADP in the cytosol. ATP:oxaloacetate carboxy-lyase (transphosphorylating;phosphoenolpyruvate-forming) (EC 4.1.1.49), encoded by MCX4270412.1.
- 2-Phospho-D-glycerate <-> H2O + Phosphoenolpyruvate in the cytosol. 2-phospho-D-glycerate hydro-lyase (phosphoenolpyruvate-forming) (EC 4.2.1.11), encoded by MCX4269446.1.
- H2O + Salicin-6P -> beta-D-Glucose 6-phosphate + Saligenin in the cytosol. Salicin 6-phosphate glucohydrolase (EC 3.2.1.86), encoded by MCX4267593.1 or MCX4270158.1 or MCX4267838.1 or MCX4269603.1.
- beta-D-Glucose 6-phosphate <-> D-fructose-6-phosphate in the cytosol. beta-D-Glucose 6-phosphate ketol-isomerase (EC 5.3.1.9), encoded by MCX4267718.1.
- NAD + Phosphate + Glyceraldehyde3-phosphate <-> 1,3-Bisphospho-D-glycerate + NADH + H+ in the cytosol. D-Glyceraldehyde-3-phosphate:NAD+ oxidoreductase(phosphorylating) (EC 1.2.1.12, 1.2.1.59), encoded by MCX4268569.1.
- 3-Phosphoglycerate + ATP <-> ADP + 1,3-Bisphospho-D-glycerate in the cytosol. ATP:3-phospho-D-glycerate 1-phosphotransferase (EC 2.7.2.3), encoded by MCX4268568.1.
- NAD + L-Lactate <-> NADH + Pyruvate + H+ in the cytosol. (S)-Lactate:NAD+ oxidoreductase (EC 1.1.1.27), encoded by MCX4268318.1.
- ATP + Pyruvate -> ADP + Phosphoenolpyruvate + H+ in the cytosol. ATP:pyruvate 2-O-phosphotransferase (EC 2.7.1.40), encoded by MCX4268791.1.
- Pyruvate + TPP + H+ -> 2-Hydroxyethyl-ThPP + CO2 in the cytosol. pyruvate:thiamin diphosphate acetaldehydetransferase (decarboxylating) (EC 1.2.4.1, 2.2.1.6, 4.1.1.1), encoded by (MCX4269847.1 or MCX4268681.1) and (MCX4269943.1 or MCX4268680.1).
- Glyceraldehyde3-phosphate <-> Glycerone-phosphate in the cytosol. D-glyceraldehyde-3-phosphate aldose-ketose-isomerase (EC 5.3.1.1), encoded by MCX4268567.1 or MCX4269881.1.
- H2O + Arbutin-6P -> Quinol + beta-D-Glucose 6-phosphate in the cytosol. Arbutin 6-phosphate glucohydrolase (EC 3.2.1.86), encoded by MCX4267593.1 or MCX4270158.1 or MCX4267838.1 or MCX4269603.1.
- 2-Phospho-D-glycerate <-> 3-Phosphoglycerate in the cytosol. 2-Phospho-D-glycerate 2,3-phosphomutase (EC 5.4.2.1, 5.4.2.11, 5.4.2.12), encoded by MCX4268543.1.
- Ethanol + NAD <-> NADH + H+ + Acetaldehyde in the cytosol. Ethanol:NAD+ oxidoreductase (EC 1.1.1.1, 1.1.1.71), encoded by MCX4268319.1 or MCX4268161.1.
- D-Glucose <-> beta-D-Glucose in the cytosol. D-glucose 1-epimerase (EC 5.1.3.3), encoded by MCX4267108.1.

Genes: MCX4270412.1, MCX4268791.1, MCX4267593.1, MCX4270158.1, MCX4267838.1, MCX4269603.1, MCX4268569.1, MCX4267718.1, MCX4268318.1, MCX4268567.1, MCX4269881.1, MCX4268568.1, MCX4268543.1, MCX4268319.1, MCX4268161.1, MCX4269847.1, MCX4268681.1, MCX4269943.1, MCX4268680.1, MCX4269446.1, MCX4267108.1

Subsystem: Glycolysis / Gluconeogenesis